Cardiolipin Biosynthesis CL(20:4(5Z,8Z,11Z,14Z)/20:5(5Z,8Z,11Z,14Z,17Z)/16:0/20:4(5Z,8Z,11Z,14Z)) (SMP0251909)

Organism: Homo sapiens
Category: Metabolite Pathway / Metabolic

Reactions among these elements:
1. Dihydroxyacetone phosphate + NADH => Glycerol 3-phosphate + NAD; enzyme: Glycerol-3-phosphate dehydrogenase [NAD(+)], cytoplasmic (GPD1)
2. CDP-DG(20:4(5Z,8Z,11Z,14Z)/20:5(5Z,8Z,11Z,14Z,17Z)) + Glycerol 3-phosphate => PGP(20:4(5Z,8Z,11Z,14Z)/20:5(5Z,8Z,11Z,14Z,17Z)) + Cytidine monophosphate; enzyme: CDP-diacylglycerol--glycerol-3-phosphate 3-phosphatidyltransferase, mitochondrial
3. Arachidonyl-CoA + Glycerol 3-phosphate => Coenzyme A + LysoPA(20:4(5Z,8Z,11Z,14Z)/0:0); enzyme: Glycerol-3-phosphate acyltransferase (GPAM)
4. LysoPA(20:4(5Z,8Z,11Z,14Z)/0:0) + Eicosapentaenoyl-CoA => Coenzyme A + PA(20:4(5Z,8Z,11Z,14Z)/20:5(5Z,8Z,11Z,14Z,17Z)); enzyme: 1-Acyl-sn-glycerol-3-phosphate acyltransferase epsilon

Proteins:
Glycerol-3-phosphate dehydrogenase [NAD(+)], cytoplasmic (GPD1, P21695); 1-Acyl-sn-glycerol-3-phosphate acyltransferase epsilon (AGPAT5, Q9NUQ2); Phosphatidate cytidylyltransferase 2 (CDS2, O95674); CDP-diacylglycerol--glycerol-3-phosphate 3-phosphatidyltransferase, mitochondrial (PGS1, Q32NB8); Phosphatidylglycerophosphatase and protein-tyrosine phosphatase 1 (PTPMT1, Q8WUK0); Cardiolipin synthase (CRLS1, Q9UJA2); Glycerol-3-phosphate acyltransferase

Genes in the diagram:
GPAM

Metabolites:
Arachidonyl-CoA; CDP-DG(16:0/20:4(5Z,8Z,11Z,14Z)); CDP-DG(20:4(5Z,8Z,11Z,14Z)/20:5(5Z,8Z,11Z,14Z,17Z)); Coenzyme A; Cytidine monophosphate; Cytidine triphosphate; Dihydroxyacetone phosphate; Eicosapentaenoyl-CoA; Glycerol 3-phosphate; Hydrogen Ion; LysoPA(20:4(5Z,8Z,11Z,14Z)/0:0); NAD; NADH; PA(20:4(5Z,8Z,11Z,14Z)/20:5(5Z,8Z,11Z,14Z,17Z)); PG(16:0/16:0); PGP(20:4(5Z,8Z,11Z,14Z)/20:5(5Z,8Z,11Z,14Z,17Z)); Phosphate; Pyrophosphate; Water

Summary:
Cardiolipin (CL) is an important component of the inner mitochondrial membrane where it constitutes about 20% of the total lipid composition. It is essential for the optimal function of numerous enzymes that are involved in mitochondrial energy metabolism (Wikipedia). Cardiolipin biosynthesis occurs mainly in the mitochondria, but there also exists an alternative synthesis route for CDP-diacylglycerol that takes place in the endoplasmic reticulum. This second route may supplement this pathway. All membrane-localized enzymes are coloured dark green in the image. First, dihydroxyacetone phosphate (or glycerone phosphate) from glycolysis is used by the cytosolic enzyme glycerol-3-phosphate dehydrogenase [NAD(+)] to synthesize sn-glycerol 3-phosphate. Second, the mitochondrial outer membrane enzyme glycerol-3-phosphate acyltransferase esterifies an acyl-group to the sn-1 position of sn-glycerol 3-phosphate to form 1-acyl-sn-glycerol 3-phosphate (lysophosphatidic acid or LPA). Third, the enzyme 1-acyl-sn-glycerol-3-phosphate acyltransferase converts LPA into phosphatidic acid (PA or 1,2-diacyl-sn-glycerol 3-phosphate) by esterifying an acyl-group to the sn-2 position of the glycerol backbone. PA is then transferred to the inner mitochondrial membrane to continue cardiolipin synthesis. Fourth, magnesium-dependent phosphatidate cytidylyltransferase catalyzes the conversion of PA into CDP-diacylglycerol. Fifth, CDP-diacylglycerol--glycerol-3-phosphate 3-phosphatidyltransferase synthesizes phosphatidylglycerophosphate (PGP). Sixth, phosphatidylglycerophosphatase and protein-tyrosine phosphatase dephosphorylates PGP to form phosphatidylglycerol (PG). Last, cardiolipin synthase catalyzes the synthesis of cardiolipin by transferring a phosphatidyl group from a second CDP-diacylglycerol to PG. It requires a divalent metal cation cofactor.

References:
PMID 16678169, PMID 21173190, PMID 22409430, PMID 16460752, PMID 24549054, PMID 7772607, PMID 14702039, PMID 17974005